GCF_964239495.1 (pascalaldo/bigg_models_data), a genome-scale metabolic model of an organism or community that the file does not name: subsystems with one or two reactions
The model file names no subsystems; reactions are grouped by the subsystem or pathway that their identifiers have in BiGG, VMH, KEGG or MetaCyc, so a group may be only a fragment of its pathway.

Alternate Carbon
1. 1,3-propanediol dehydrogenase (13PPDH2_1)
   H+ + L-Lactaldehyde + NADPH ⇌ 1,3-Propanediol + NADP+  (cytosol)
   Genes: CLOINNGCF_964239495_11285

Pantothenate and CoA biosynthesis
1. 2-dehydropantoate formaldehyde-lyase (3-methyl-2-oxobutanoate-forming) (2DHPFALDL), EC 2.1.2.11, 4.1.2.12
   2-Dehydropantoate ⇌ 3-Methyl-2-oxobutanoate + Formaldehyde  (cytosol)

Urea cycle and metabolism of amino groups
1. 4-Aminobutyraldehyde:NAD+ oxidoreductase (4ABUTD), EC 1.2.1.3
   4-Aminobutanal + H2O + NADP+ ⇌ 4-Aminobutanoate + 2 H+ + NADPH  (cytosol)

Aromatic Acid Breakdown
1. Aldehyde dehydrogenase  4 hydroxyphenylacetaldehyde  NAD (4HALDD), EC 1.2.1.53
   4-Hydroxyphenylacetaldehyde + H2O + NAD+ ⇌ 4-Hydroxyphenylacetate + 2 H+ + NADH  (cytosol)
   Genes: CLOINNGCF_964239495_08515

Energy Production and Conversion
1. Salicin 6-phosphate glucohydrolase (6PHBG2)
   H2O + Salicin 6-phosphate ⇌ 2-(Hydroxymethyl)phenol + Beta D glucose 6 phosphate  (cytosol)
   Genes: CLOINNGCF_964239495_17510
2. Glyceraldehyde-3-phosphate dehydrogenase (GAPD_1)
   Glyceraldehyde 3-phosphate + NAD+ + Phosphate → 3-Phospho-D-glyceroyl phosphate + NADH + H+  (cytosol)
   Genes: CLOINNGCF_964239495_05725

PHAs Metabolism
1. R 3 Hydroxyacid Acyl CoA Synthetase  C101 (ACSPHAC101)
   3 Hydroxy 4Z decenic acid + ATP + CoA → 3 Hydroxy 4Z decenoyl CoA + AMP + Diphosphate  (cytosol)
2. 3 hydroxyacyl Coa dehydratase   R  3 hydroxy  4Z  decenyl CoA (RECOAH26)
   3 Hydroxy 4Z decenoyl CoA ⇌ 2 trans 4 cis decadienoyl CoA + H2O  (cytosol)

Alternate Carbon, Butanediol Metabolism
1. Acetoin dehydrogenase (ACTD2)
   R Acetoin + CoA + NAD+ → Acetaldehyde + Acetyl-CoA + H+ + NADH  (cytosol)
   Genes: CLOINNGCF_964239495_10605 or CLOINNGCF_964239495_14495

aminophosphonate metabolism
1. 2 aminoethylphosphonate pyruvate transaminase (AEPPYRTA), EC 2.6.1.37
   2-Aminoethylphosphonate + Pyruvate → Phosphonoacetaldehyde + L-Alanine + H+  (cytosol)
   Genes: CLOINNGCF_964239495_11800
2. Phosphonoacetaldehyde hydrolase (PALDH), EC 3.11.1.1
   Phosphonoacetaldehyde + H2O → Acetaldehyde + Phosphate  (cytosol)
   Genes: CLOINNGCF_964239495_11800

Coenzymes and prosthetic groups
1. 4 amino 5 hydroxymethyl 2 methylpyrimidine synthetase (AHMMPS_1)
   5-amino-1-(5-phospho-D-ribosyl)imidazole + H2O → 4-Amino-5-hydroxymethyl-2-methylpyrimidine + Glycolaldehyde + 0.5 O2 + Phosphate  (cytosol)
   Genes: CLOINNGCF_964239495_12895

Purine metabolism (De novo)
1. Phosphoribosylaminoimidazole carboxylase  ATP dependent (AIRC1)
   5-amino-1-(5-phospho-D-ribosyl)imidazole + ATP + CO2 + H2O → 5-amino-1-(5-phospho-D-ribosyl)imidazole-4-carboxylate + ADP + 2 H+ + Phosphate  (cytosol)
   Genes: CLOINNGCF_964239495_09800

IMP Biosynthesis
1. Phosphoribosylaminoimidazole carboxylase (AIRCr), EC 4.1.1.21
   5-amino-1-(5-phospho-D-ribosyl)imidazole + CO2 ⇌ 5-amino-1-(5-phospho-D-ribosyl)imidazole-4-carboxylate + H+  (cytosol)
   Genes: CLOINNGCF_964239495_09800

Vitamin B12 and protoheme metabolism
1. SAMU3
   S-Adenosyl-L-methionine + 7 H+ + Uroporphyrinogen III → S-Adenosyl-L-homocysteine + Precorrin-1  (cytosol)
   Genes: CLOINNGCF_964239495_00560
2. ALMPC
   S-Adenosyl-L-methionine + Precorrin-1 → S-Adenosyl-L-homocysteine + Dihydrosirohydrochlorin + 8 H+  (cytosol)
   Genes: CLOINNGCF_964239495_00560

Cofactor and Prosthetic Group Biosynthesis, Pantothenate and CoA Biosynthesis
1. ATP:pantetheine-4'-phosphate adenylyltransferase (APPAT), EC 2.7.7.3
   ATP + H+ + Pantetheine 4'-phosphate → Dephospho-CoA + Diphosphate  (cytosol)
   Genes: CLOINNGCF_964239495_00455

Pentose and glucuronate interconversions
1. Arabinose reductase (ARABR), EC 1.1.1.2, 1.1.1.21
   L-Arabinose + H+ + NADPH → L Arabinitol + NADP+  (cytosol)
   Genes: CLOINNGCF_964239495_10935

Aromatic Compound degradation
1. Benzoate CoA ligase (BCOALIG), EC 6.2.1.25
   ATP + Benzoate + CoA + 4 H+ → AMP + Benzoyl-CoA + Diphosphate  (cytosol)
2. Benzoylsuccinyl-CoA thiolase (BSCT)
   CoA + 4 H+ + O-Succinylbenzoyl-CoA ⇌ Benzoyl-CoA + Succinyl-CoA  (cytosol)

ROS Detoxification
1. Catalase (CAT), EC 1.11.1.21, 1.11.1.6
   2 Hydrogen peroxide → 2 H2O + O2  (cytosol)
   Genes: CLOINNGCF_964239495_11145
2. Superoxide dismutase (SPODM), EC 1.15.1.1
   2 H+ + 2 Superoxide anion → Hydrogen peroxide + O2  (cytosol)
   Genes: CLOINNGCF_964239495_14225

Alternate Carbon and Nitrogen source, Amines and Polyamines Metabolism
1. CHOLINE-SULFATASE-RXN (CHOLSH), EC 3.1.6.6
   Choline sulfate + H2O → Choline + H+ + Sulfate  (cytosol)
   Genes: CLOINNGCF_964239495_08370

Folate biosynthesis
1. Dihydroneopterin aldolase (DHNPA_1)
   Dihydroneopterin → 2 Amino 4 hydroxy 6 hydroxymethyl 7 8 dihydropteridine + Glycolaldehyde  (cytosol)
2. Dihydropteroate synthase (DHPS)
   2 Amino 4 hydroxy 6 hydroxymethyl 7 8 dihydropteridine + 4-Aminobenzoate → Dihydropteroate + H2O  (cytosol)

Fatty acid activation
1. Fatty acid  CoA ligase  hexadecanoate (FACOAL160), EC 6.2.1.3
   ATP + CoA + Hexadecanoate (n-C16:0) → AMP + Palmitoyl-CoA (n-C16:0CoA) + Diphosphate  (cytosol)

Energy Metabolism
1. Menaquinone:FAD oxidoreductase (FADMQOR)
   FADH2 + Menaquinone 8 → FAD + Menaquinol 8  (cytosol)
   Genes: CLOINNGCF_964239495_13580

Transport, solvent extrusion
1. Formaldehyde extrusion  pp (FALDtpp2)
   Formaldehyde [cytosol] + H+ [periplasm] → Formaldehyde [periplasm] + H+ [cytosol]
   Genes: CLOINNGCF_964239495_13385

Phosphate and sulfur
1. FMN dependent monooxygenase  sulfoacetate (FDMO5_1)
   Flavin mononucleotide reduced C17H21N4O9P + O2 + Sulfoacetate → FMN C17H19N4O9P + Glyoxylate + H2O + H+ + Sulfite  (cytosol)

Iron uptake and metabolism
1. Ferripyoverdine complex formation  P putida KT2440 specific (FE3PYOVDL2)
   Iron (Fe3+) + Pyoverdine P putida specific ⇌ Ferrypyoverdine P putida KT2440 specific  (extracellular space)
   Genes: none (spontaneous)

Membrane bioenergetics
1. FMN reductase  NADPH dependent (FMNRy)
   FMN C17H19N4O9P + H+ + NADPH → Flavin mononucleotide reduced C17H21N4O9P + NADP+  (cytosol)
   Genes: CLOINNGCF_964239495_09995

Oxidoreduction of electron transfer metabolites
1. FNRR3
   Oxidized ferredoxin + Hydrogen → Reduced ferredoxin + 2 H+  (cytosol)
   Genes: CLOINNGCF_964239495_08520 or CLOINNGCF_964239495_18290
2. NADH dehydrogenase (ubiquinone-8 & 3.5 protons) (NADH6), EC 1.6.5.3
   4.5 H+ [cytosol] + NADH [cytosol] + Ubiquinone-8 [cytosol] → 3.5 H+ [extracellular space] + NAD+ [cytosol] + Ubiquinol-8 [cytosol]
   Genes: CLOINNGCF_964239495_06315

Cholesterol metabolism
1. Farnesyltranstransferase (FRTT), EC 2.5.1.29
   Farnesyl diphosphate + Isopentenyl diphosphate → Geranylgeranyl diphosphate + Diphosphate  (cytosol)
   Genes: CLOINNGCF_964239495_01505

Alternate Carbon source
1. D Galactosamine transport via PEPPyr  periplasm (GALAMPTSpp)
   D Galactosamine C6H13NO5 [periplasm] + Phosphoenolpyruvate [cytosol] → D Galactosamine 6 phosphate C6H14NO8P [cytosol] + Pyruvate [cytosol]
   Genes: CLOINNGCF_964239495_05660 and CLOINNGCF_964239495_16880 and CLOINNGCF_964239495_16885
2. N Acetyl D Galactosamine 6 phosphate isomerase (GALAM6PISO), EC 5.3.1.-
   D Galactosamine 6 phosphate C6H14NO8P + H2O → Ammonium + D-Tagatose 6-phosphate  (cytosol)
   Genes: CLOINNGCF_964239495_16890

Putative Transporters
1. 4-aminobutyrate/glutamate antiport (GLUABUTt7)
   4-Aminobutanoate [cytosol] + L-Glutamate [extracellular space] ⇌ 4-Aminobutanoate [extracellular space] + L-Glutamate [cytosol]
   Genes: CLOINNGCF_964239495_02570

Glyoxylate Metabolism
1. Glycerate kinase (GLYCK), EC 2.7.1.31
   ATP + (R)-Glycerate → 3-Phospho-D-glycerate + ADP + H+  (cytosol)
   Genes: CLOINNGCF_964239495_04100 or CLOINNGCF_964239495_10430
2. Glycolate dehydrogenase (NAD) (GLYCLTDx), EC 1.1.1.26, 1.1.1.29, 1.1.1.79
   Glyoxylate + H+ + NADH → Glycolate + NAD+  (cytosol)
   Genes: CLOINNGCF_964239495_17000

Glutathione metabolism
1. Glutathione hydralase (periplasmic) (GTHRDH_syn), EC 3.4.19.13
   Reduced glutathione + H2O → Cys Gly + L-Glutamate  (cytosol)
   Genes: CLOINNGCF_964239495_04520

Nitrite metabolism
1. Hydroxylamine reductase (HAMR), EC 1.7.1.10, 1.7.99.1
   2 H+ + Hydroxylamine + NADH ⇌ H2O + NAD+ + Ammonium  (cytosol)
   Genes: CLOINNGCF_964239495_03115

Glyoxylate and dicarboxylate metabolism
1. (3R)-3-Hydroxybutanoyl-CoA hydro-lyase (HBCHLR), EC 4.2.1.55
   (R)-3-Hydroxybutyryl-CoA ⇌ Crotonoyl-CoA + H2O  (cytosol)
   Genes: CLOINNGCF_964239495_13590
2. Serine-glyoxilate aminotransferase (SPT_syn), EC 2.6.1.45
   Glyoxylate + L-Serine ⇌ Glycine + Hydroxypyruvate  (cytosol)
   Genes: CLOINNGCF_964239495_08675

Citrate cycle (TCA cycle)
1. Isocitrate dehydrogenase (NAD) (ICDHx), EC 1.1.1.286, 1.1.1.41
   Isocitrate + NAD+ ⇌ 2-Oxoglutarate + CO2 + NADH  (cytosol)
   Genes: CLOINNGCF_964239495_17335

Polyprenyl Metabolism
1. IPDPUDCT
   Geranylgeranyl diphosphate + 7 Isopentenyl diphosphate + H+ → 7 Diphosphate + Undecaprenyl diphosphate  (cytosol)

Amino acid metabolism: Valine, Leucine and Isoleucine biosynthesis
1. Ketol-acid reductoisomerase (KARI_1)
   (S)-2-Aceto-2-hydroxybutanoate → (R)-3-Hydroxy-3-methyl-2-oxopentanoate  (cytosol)
   Genes: CLOINNGCF_964239495_15365
2. Ketol-acid reductoisomerase, (R)-2,3-Dihydroxy-3-methylpentanoate forming (KARI_23dhmp_1)
   (R)-3-Hydroxy-3-methyl-2-oxopentanoate + H+ + NADPH → (R)-2,3-Dihydroxy-3-methylpentanoate + NADP+  (cytosol)
   Genes: CLOINNGCF_964239495_15365

Fatty acid elongation
1. B-ketoacyl synthetase (palmitate, n-C16:0) (KAS8), EC 2.3.1.41, 2.3.1.85
   Acetyl-CoA + 20 H+ + 7 Malonyl CoA + 14 NADPH → 7 CO2 + 8 CoA + 6 H2O + Hexadecanoate (n-C16:0) + 14 NADP+  (cytosol)
   Genes: (CLOINNGCF_964239495_07735 and CLOINNGCF_964239495_07740) or (CLOINNGCF_964239495_07730 and CLOINNGCF_964239495_07735 and CLOINNGCF_964239495_07740)

Terpenoid backbone biosynthesis
1. MECDPDH4E
   2-C-methyl-D-erythritol 2,4-cyclodiphosphate + Reduced ferredoxin + H+ ⇌ Oxidized ferredoxin + 1-hydroxy-2-methyl-2-(E)-butenyl 4-diphosphate + H2O  (cytosol)
   Genes: CLOINNGCF_964239495_01735

Methylglyoxal Metabolism
1. Methylglyoxal synthase (MGSA), EC 4.2.3.3
   Dihydroxyacetone phosphate → Methylglyoxal + Phosphate  (cytosol)
   Genes: none (spontaneous)

Inositol phosphate metabolism
1. Myo Inositol 1 phosphate synthase (MI1PS), EC 5.5.1.4
   D-Glucose 6-phosphate → 1D-myo-Inositol 1-phosphate  (cytosol)

Mannitol Metabolism
1. Mannitol dehydrogenase (fructose) (MNLDH2), EC 1.1.1.11, 1.1.1.67
   D-Mannitol + NAD+ → D-Fructose + H+ + NADH  (cytosol)
   Genes: CLOINNGCF_964239495_17495
2. Mannitol dehydrogenase (MNLDHr), EC 1.1.1.255
   D-Mannitol + NAD+ ⇌ H+ + D-Mannose + NADH  (cytosol)
   Genes: CLOINNGCF_964239495_17495

Alanine, aspartate and glutamate metabolism
1. MSADC
   H+ + Malonate semialdehyde ⇌ Acetaldehyde + CO2  (cytosol)
2. Serine-pyruvate aminotransferase (SPTc), EC 2.6.1.51
   Pyruvate + L-Serine → L-Alanine + Hydroxypyruvate  (cytosol)
   Genes: CLOINNGCF_964239495_08675

Sulfur metabolism
1. Metanesulfonate reductase  NADPH2 (MSULR), EC 1.8.2.2
   Methanethiol + 3 H2O + 3 NADP+ ⇌ 4 H+ + Methanesulfonate + 3 NADPH  (cytosol)

Cofactor biosynthesis: Folate biosynthesis
1. 5, 10 methylenetetrahydrofolate reductase NADPH (MTHFR3_1), EC 1.5.1.20
   2 H+ + 5,10-Methylenetetrahydrofolate + NADPH → 5-Methyltetrahydrofolate + NADP+  (cytosol)
   Genes: CLOINNGCF_964239495_16485

beta-Alanine metabolism
1. Nalpha-(beta-alanyl)-L-histidine hydrolase IR (NBAHH_ir)
   L-Carnosine + H2O → Beta-Alanine + L-Histidine  (cytosol)
   Genes: CLOINNGCF_964239495_16040

Other
1. Ammomnium proton dissociation (NH3c)
   H+ + Ammonia ⇌ Ammonium  (cytosol)
   Genes: none (spontaneous)

Biomass and maintenance functions
1. Nucleoside-triphosphatase (ATP) (NTP1), EC 3.6.1.15, 3.6.1.3, 3.6.1.5, 3.6.1.8, 3.6.3.1, 3.6.3.10, 3.6.3.11, 3.6.3.12, 3.6.3.14, 3.6.3.15, 3.6.3.16, 3.6.3.17, 3.6.3.18, 3.6.3.19, 3.6.3.2, 3.6.3.20, 3.6.3.21, 3.6.3.22, 3.6.3.23, 3.6.3.24, 3.6.3.25, 3.6.3.26, 3.6.3.27, 3.6.3.28, 3.6.3.29, 3.6.3.3, 3.6.3.30, 3.6.3.31, 3.6.3.32, 3.6.3.33, 3.6.3.34, 3.6.3.35, 3.6.3.36, 3.6.3.37, 3.6.3.38, 3.6.3.39, 3.6.3.4, 3.6.3.40, 3.6.3.41, 3.6.3.42, 3.6.3.43, 3.6.3.44, 3.6.3.46, 3.6.3.47, 3.6.3.48, 3.6.3.49, 3.6.3.5, 3.6.3.50, 3.6.3.51, 3.6.3.52, 3.6.3.53, 3.6.3.54, 3.6.3.6, 3.6.3.7, 3.6.3.8, 3.6.3.9, 3.6.4.1, 3.6.4.10, 3.6.4.11, 3.6.4.12, 3.6.4.13, 3.6.4.2, 3.6.4.3, 3.6.4.4, 3.6.4.5, 3.6.4.6, 3.6.4.7, 3.6.4.8, 3.6.4.9
   ATP + H2O → ADP + H+ + Phosphate  (cytosol)
   Genes: CLOINNGCF_964239495_10820
2. ATP maintenance requirement (ATPM), EC 3.6.1.15, 3.6.1.3, 3.6.1.5
   ATP + H2O → ADP + H+ + Phosphate  (cytosol)

Nitrogen metabolism
1. Nitrite Reductase (NADPH) (NTRIR2y), EC 1.7.1.4
   5 H+ + 3 NADPH + Nitrite → 2 H2O + 3 NADP+ + Ammonium  (cytosol)
   Genes: CLOINNGCF_964239495_01645

TCA cycle
1. 2-oxoglutarate synthase (rev) (OOR3r), EC 1.2.7.3
   2-Oxoglutarate + CoA + Oxidized ferredoxin → H+ + CO2 + Reduced ferredoxin + Succinyl-CoA  (cytosol)
   Genes: CLOINNGCF_964239495_00795
2. Pyruvate carboxylase (PC), EC 6.4.1.1
   ATP + Bicarbonate + Pyruvate → ADP + H+ + Oxaloacetate + Phosphate  (cytosol)
   Genes: CLOINNGCF_964239495_13650 or CLOINNGCF_964239495_19375

Vitamins and Cofactor Biosynthesis
1. Phosphopantothenate-cysteine ligase (PPNCL), EC 6.3.2.5
   D-4'-Phosphopantothenate + CTP + L-Cysteine → N-((R)-4-Phosphopantothenoyl)-L-cysteine + CDP + H+ + Phosphate  (cytosol)
   Genes: CLOINNGCF_964239495_07825

CoA Biosynthesis
1. 4'-Phosphopantothenate:L-cysteine ligase (PPNCL3), EC 6.3.2.5
   D-4'-Phosphopantothenate + ATP + L-Cysteine → N-((R)-4-Phosphopantothenoyl)-L-cysteine + AMP + H+ + Diphosphate  (cytosol)
   Genes: CLOINNGCF_964239495_07825

Translation
1. Pseudouridylate synthase (PSUDS)
   Alpha-D-Ribose 5-phosphate + Uracil → H2O + Pseudouridine 5 phosphate  (cytosol)
   Genes: CLOINNGCF_964239495_17195

Raffinose Metabolism
1. Raffinose hydrolyzing enzyme (RAFH), EC 3.2.1.26
   H2O + Raffinose → D-Fructose + Melibiose  (cytosol)
   Genes: CLOINNGCF_964239495_18235

Redox Metabolism
1. MNXR84814 (SIRA2)
   6 Reduced ferredoxin + 8 H+ + Sulfite → 6 Oxidized ferredoxin + 3 H2O + Hydrogen sulfide  (cytosol)

Thiamine metabolism
1. Thiamin phosphatase (THMP), EC 3.1.3.2
   H2O + Thiamin monophosphate → Phosphate + Thiamin  (cytosol)
2. Thiaminase (TMN), EC 3.5.99.2
   H2O + Thiamin → 4-Amino-5-hydroxymethyl-2-methylpyrimidine + 4-Methyl-5-(2-hydroxyethyl)-thiazole + H+  (cytosol)

Tryptophan metabolism
1. Tryptophan transaminase (TRPTA), EC 2.6.1.27
   2-Oxoglutarate + L-Tryptophan ⇌ L-Glutamate + Indolepyruvate  (cytosol)
   Genes: CLOINNGCF_964239495_03305

Aminosugar metabolism
1. UDP-N-acetyl-D-glucosamine 2-epimerase (Hydrolysis) (UAG2EMA), EC 3.2.1.183, 5.1.3.14, 5.1.3.7
   H2O + UDP-N-acetyl-D-glucosamine ⇌ N-Acetyl-D-mannosamine + H+ + UDP  (cytosol)
   Genes: CLOINNGCF_964239495_10915
2. UDP-N-acetylglucosamine 4-epimerase (UAG4Ei), EC 5.1.3.2, 5.1.3.7
   UDP-N-acetyl-D-glucosamine ⇌ UDP-N-acetyl-D-galactosamine  (cytosol)
   Genes: CLOINNGCF_964239495_10915

Amino sugar and nucleotide sugar metabolism
1. UAGHD
   H+ + NADH + UDP-N-acetyl-3-O-(1-carboxyvinyl)-D-glucosamine → NAD+ + UDP-N-acetylmuramate  (cytosol)
   Genes: CLOINNGCF_964239495_13450

Channel-type facilitator
1. Cation Diffusion Facilitator (Cdf) Tcdb:2.A.4.2.3 (r2465_1)
   Zinc [extracellular space] → Zinc [cytosol]
   Genes: CLOINNGCF_964239495_10450 or CLOINNGCF_964239495_14650 or CLOINNGCF_964239495_15440